Histidine metabolism in Latilactobacillus curvatus
Subsystem of Lactobacillus curvatus strain FBA2 (Tjmoutinho/Lactobacillus), a genome-scale metabolic model of Latilactobacillus curvatus. It holds 4 reactions and 4 genes.
The model file names no subsystems; reactions are grouped by the subsystem or pathway that their identifiers have in BiGG, VMH, KEGG or MetaCyc, so a group may be only a fragment of its pathway.

- H2O + Anserine <=> beta-Alanine + 1-Methylhistidine in the cytosol. beta-Alanyl-N(pai)-methyl-L-histidine hydrolase (EC 3.4.13.20, 3.4.13.5), encoded by 28038_._19_._peg_._462.
- H2O + N-Formyl-L-aspartate <=> L-Aspartate + Formate in the cytosol. N-Formyl-L-aspartate amidohydrolase (EC 3.5.1.15, 3.5.1.8), encoded by 28038_._19_._peg_._1854.
- L-Glutamate + Formamide => H2O + N-Formimino-L-glutamate in the cytosol. N-Formimino-L-glutamate formiminohydrolase (EC 3.5.3.8), encoded by 28038_._19_._peg_._686.
- L-Glutamate + 5-Formiminotetrahydrofolate <=> Tetrahydrofolate + N-Formimino-L-glutamate in the cytosol. 5-Formiminotetrahydrofolate:L-glutamate N-formiminotransferase (EC 2.1.2.5), encoded by 28038_._19_._peg_._710.

Genes: 28038_._19_._peg_._462, 28038_._19_._peg_._1854, 28038_._19_._peg_._686, 28038_._19_._peg_._710